Thiamine metabolism in Enterococcus faecium DO
Subsystem of Path2Models BMID000000142785, a genome-scale metabolic model of Enterococcus faecium DO. It holds 8 reactions and 9 genes.
The model assigns no subsystems; reactions are grouped by the KEGG pathway of their KEGG reaction, so a group may be only a fragment of its pathway. Arrows are two-way because the pipeline did not curate directions.

reaction | equation | compartment | EC | gene rule | PMID
ATP:thiamine-diphosphate phosphotransferase | Thiamin triphosphate + ADP ⇌ ATP + Thiamine diphosphate | intracellular | 2.7.4.15, 2.7.6.2 | HMPREF0351_12562 | -
ATP:thiamine diphosphotransferase | H(+) + AMP + Thiamine diphosphate ⇌ ATP + Thiamine | intracellular | 2.7.6.2 | HMPREF0351_12562 | -
Thiamin-triphosphate phosphohydrolase | Thiamin triphosphate + H2O ⇌ H(+) + Thiamine diphosphate + phosphate | intracellular | 3.6.1.28 | HMPREF0351_12562 | -
L-cysteine:[ThiI] sulfurtransferase | L-cysteine zwitterion + [Enzyme]-cysteine ⇌ L-alanine zwitterion + [Enzyme]-S-sulfanylcysteine | intracellular | 2.8.1.7 | HMPREF0351_10552 or HMPREF0351_10577 or HMPREF0351_12189 | -
R07461 | [Enzyme]-S-sulfanylcysteine + C15813 ⇌ C15814 | intracellular | - | HMPREF0351_12188 | -
ATP:4-amino-2-methyl-5-phosphomethylpyrimidine phosphotransferase | 2-Methyl-4-amino-5-hydroxymethylpyrimidine diphosphate + ADP ⇌ ATP + 4-amino-2-methyl-5-phosphonatomethylpyrimidine(2-) | intracellular | 2.7.4.7 | HMPREF0351_11067 or MetaCyc_GAK_2348_MONOMER | -
ATP:4-amino-5-hydroxymethyl-2-methylpyrimidine 5-phosphotransferase | H(+) + ADP + 4-amino-2-methyl-5-phosphonatomethylpyrimidine(2-) ⇌ ATP + 4-amino-5-hydroxymethyl-2-methylpyrimidine | intracellular | 2.7.1.49 | HMPREF0351_11067 | -
1-Deoxy-D-xylulose-5-phosphate pyruvate-lyase (carboxylating) | H(+) + pyruvate + D-glyceraldehyde 3-phosphate ⇌ CO(2) + 1-deoxy-D-xylulose 5-phosphate(2-) | intracellular | 2.2.1.7 | HMPREF0351_11466 or MetaCyc_GAK_2294_MONOMER | -

Genes: HMPREF0351_12562, HMPREF0351_12188, HMPREF0351_10552, HMPREF0351_10577, HMPREF0351_12189, HMPREF0351_11067, MetaCyc_GAK_2348_MONOMER, HMPREF0351_11466, MetaCyc_GAK_2294_MONOMER